Alanine, aspartate and glutamate metabolism in Blautia pseudococcoides
Subsystem of 1796616.0 (lanl/friendlyNets), a genome-scale metabolic model of Blautia pseudococcoides. It holds 17 reactions and 38 genes.
The model file names no subsystems; reactions are grouped by the subsystem or pathway that their identifiers have in BiGG, VMH, KEGG or MetaCyc, so a group may be only a fragment of its pathway.

1. Carbon-dioxide:ammonia ligase (ADP-forming,carbamate-phosphorylating) (rxn00113_c0), EC 6.3.4.16, 6.3.4.16-
   H2O + 2 ATP + CO2 + NH3 -> Carbamoylphosphate + 2 ADP + Phosphate + 3 H+  (cytosol)
   Genes: QQQ91156.1

2. L-Alanine:NAD+ oxidoreductase (deaminating) (rxn00278_c0), EC 1.4.1.1
   H2O + NAD + L-Alanine <-> NADH + NH3 + Pyruvate + H+  (cytosol)
   Genes: QQQ92122.1

3. L-Alanine:2-oxoglutarate aminotransferase (rxn00191_c0), EC 2.6.1.2
   2-Oxoglutarate + L-Alanine <-> Pyruvate + L-Glutamate  (cytosol)
   Genes: QQQ92342.1

4. L-glutamine:D-fructose-6-phosphate isomerase (deaminating) (rxn00555_c0), EC 2.6.1.16
   L-Glutamine + D-fructose-6-phosphate <-> L-Glutamate + D-Glucosamine phosphate  (cytosol)
   Genes: QQQ94282.1

5. L-Glutamate:NAD+ oxidoreductase (deaminating) (rxn00182_c0), EC 1.4.1.2, 1.4.1.3, 1.4.1.4
   H2O + NAD + L-Glutamate <-> NADH + NH3 + 2-Oxoglutarate + H+  (cytosol)
   Genes: QQQ94156.1

6. L-Glutamate:NADP+ oxidoreductase (deaminating) (rxn00184_c0), EC 1.4.1.3, 1.4.1.4
   H2O + NADP + L-Glutamate <-> NADPH + NH3 + 2-Oxoglutarate + H+  (cytosol)
   Genes: QQQ91157.1 or QQQ91260.1 or QQQ94272.1 or QQQ93514.1 or QQQ94156.1 or QQQ94114.1 or QQQ91158.1 or QQQ91490.1

7. L-Aspartate:2-oxoglutarate aminotransferase (rxn00260_c0), EC 2.6.1.1
   2-Oxoglutarate + L-Aspartate <-> L-Glutamate + Oxaloacetate  (cytosol)
   Genes: QQQ92987.1 or QQQ93347.1 or QQQ91732.1 or QQQ95295.1 or QQQ92726.1 or QQQ93639.1 or QQQ92986.1 or QQQ91732.1

8. L-Glutamate:ammonia ligase (ADP-forming) (rxn00187_c0), EC 6.3.1.2
   ATP + NH3 + L-Glutamate -> ADP + Phosphate + L-Glutamine + H+  (cytosol)
   Genes: QQQ94599.1 or QQQ91154.1 or QQQ91444.1 or QQQ91170.1

9. L-aspartate:L-glutamine amido-ligase (AMP-forming) (rxn00416_c0), EC 6.3.5.4
   L-Glutamine + H2O + ATP + L-Aspartate -> L-Asparagine + PPi + AMP + L-Glutamate + 2 H+  (cytosol)
   Genes: QQQ92084.1

10. L-Glutamate:NADP+ oxidoreductase (transaminating) (rxn00085_c0), EC 1.4.1.13
   NADP + 2 L-Glutamate <-> NADPH + 2-Oxoglutarate + L-Glutamine + H+  (cytosol)
   Genes: (QQQ91158.1 or QQQ91490.1) and (QQQ91157.1 or QQQ91260.1 or QQQ94272.1 or QQQ93514.1)

11. L-Glutamine amidohydrolase (rxn00189_c0), EC 3.5.1.2, 3.5.1.38, 6.3.5.4
   H2O + L-Glutamine -> NH3 + L-Glutamate  (cytosol)
   Genes: QQQ92286.1 or QQQ92675.1 or QQQ92285.1 or QQQ94712.1 or QQQ93700.1

12. L-Asparagine amidohydrolase (rxn00342_c0), EC 3.5.1.1, 3.5.1.38
   H2O + L-Asparagine -> NH3 + L-Aspartate  (cytosol)
   Genes: QQQ94946.1

13. L-Aspartic acid:oxygen oxidoreductase (deaminating) (rxn00262_c0), EC 1.4.3.16, 1.4.3.2
   O2 + H2O + L-Aspartate -> NH3 + H2O2 + Oxaloacetate  (cytosol)
   Genes: QQQ94832.1 or QQQ91902.1

14. L-Aspartate:ammonia ligase (AMP-forming) (rxn00340_c0), EC 6.3.1.1, 6.3.5.4
   ATP + NH3 + L-Aspartate -> PPi + AMP + 2 H+ + L-Asparagine  (cytosol)
   Genes: QQQ94756.1

15. L-Citrulline:L-aspartate ligase (AMP-forming) (rxn01434_c0), EC 6.3.4.5
   Citrulline + ATP + L-Aspartate -> PPi + AMP + 2 H+ + L-Argininosuccinate  (cytosol)
   Genes: QQQ94264.1

16. 2-(Nomega-L-arginino)succinate arginine-lyase (fumarate-forming) (rxn00802_c0), EC 4.3.2.1
   L-Argininosuccinate <-> L-Arginine + Fumarate  (cytosol)
   Genes: QQQ92627.1

17. L-Aspartate ammonia-lyase (rxn00347_c0), EC 3.5.1.38, 4.3.1.1
   L-Aspartate <-> NH3 + Fumarate  (cytosol)
   Genes: QQQ93509.1 or QQQ93956.1 or QQQ93959.1

Genes: QQQ94832.1, QQQ91902.1, QQQ92084.1, QQQ92342.1, QQQ92627.1, QQQ94756.1, QQQ94282.1, QQQ94156.1, QQQ94599.1, QQQ91154.1, QQQ91444.1, QQQ91170.1, QQQ91156.1, QQQ92286.1, QQQ92675.1, QQQ92285.1, QQQ94712.1, QQQ93700.1, QQQ91157.1, QQQ91260.1, QQQ94272.1, QQQ93514.1, QQQ94114.1, QQQ91158.1, QQQ91490.1, QQQ92122.1, QQQ92987.1, QQQ93347.1, QQQ91732.1, QQQ95295.1, QQQ92726.1, QQQ93639.1, QQQ92986.1, QQQ94264.1, QQQ94946.1, QQQ93509.1, QQQ93956.1, QQQ93959.1